One subsystem of Path2Models BMID000000140581, a genome-scale metabolic model of Rhodopseudomonas palustris (strain BisB18): 20 reactions and 39 genes.
The model assigns no subsystems; reactions are grouped by the KEGG pathway of their KEGG reaction, so a group may be only a fragment of its pathway. Arrows are two-way because the pipeline did not curate directions.

1. butanoyl-CoA:acetyl-CoA C-butanoyltransferase, EC 2.3.1.155, 2.3.1.16, 2.3.1.9
   CoA + 3-oxohexanoyl-CoA <=> acetyl-CoA(4-) + butanoyl-CoA  (intracellular)
   Genes: RPC_0504 or RPC_0636 or RPC_0641 or RPC_0736 or RPC_0832 or RPC_1050 or RPC_2005 or RPC_2194 or RPC_2228 or RPC_3100

2. (S)-hydroxyhexanoyl-CoA:NAD+ oxidoreductase, EC 1.1.1.211, 1.1.1.35
   H(+) + NADH(2-) + 3-oxohexanoyl-CoA <=> (S)-3-hydroxyhexanoyl-CoA + NAD(+)  (intracellular)
   Genes: RPC_0735 or RPC_2226

3. (S)-Hydroxyhexanoyl-CoA hydro-lyase, EC 4.2.1.-, 4.2.1.17, 4.2.1.74
   H2O + trans-hex-2-enoyl-CoA <=> (S)-3-hydroxyhexanoyl-CoA  (intracellular)
   Genes: RPC_0344 or RPC_0735 or RPC_1036 or RPC_1738 or RPC_3092

4. (S)-hydroxyoctanoyl-CoA:NAD+ oxidoreductase, EC 1.1.1.211, 1.1.1.35
   H(+) + NADH(2-) + 3-oxooctanoyl-CoA <=> (S)-3-hydroxyoctanoyl-CoA + NAD(+)  (intracellular)
   Genes: RPC_0735 or RPC_2226

5. (S)-Hydroxyoctanoyl-CoA hydro-lyase, EC 4.2.1.17, 4.2.1.74
   H2O + trans-oct-2-enoyl-CoA <=> (S)-3-hydroxyoctanoyl-CoA  (intracellular)
   Genes: RPC_0344 or RPC_0735 or RPC_1036 or RPC_1738 or RPC_3092

6. (S)-hydroxydecanoyl-CoA:NAD+ oxidoreductase, EC 1.1.1.211, 1.1.1.35
   H(+) + NADH(2-) + 3-oxodecanoyl-CoA <=> (S)-3-hydroxydecanoyl-CoA + NAD(+)  (intracellular)
   Genes: RPC_0735 or RPC_2226

7. (S)-Hydroxydecanoyl-CoA hydro-lyase, EC 4.2.1.17, 4.2.1.74
   H2O + trans-dec-2-enoyl-CoA <=> (S)-3-hydroxydecanoyl-CoA  (intracellular)
   Genes: RPC_0344 or RPC_0735 or RPC_1036 or RPC_1738 or RPC_3092 or MetaCyc_GH3E_559_MONOMER or MetaCyc_GH3E_641_MONOMER or MetaCyc_GH3E_695_MONOMER or MetaCyc_GH3E_864_MONOMER or MetaCyc_GH3E_870_MONOMER or MetaCyc_GH3E_1049_MONOMER or MetaCyc_GH3E_1168_MONOMER or MetaCyc_GH3E_1761_MONOMER or MetaCyc_GH3E_2228_MONOMER or MetaCyc_GH3E_2728_MONOMER or MetaCyc_GH3E_4547_MONOMER

8. (S)-3-hydroxydodecanoyl-CoA:NAD+ oxidoreductase, EC 1.1.1.211, 1.1.1.35
   H(+) + NADH(2-) + 3-oxolauroyl-CoA <=> (S)-3-hydroxylauroyl-CoA + NAD(+)  (intracellular)
   Genes: RPC_0735 or RPC_2226

9. (S)-3-Hydroxydodecanoyl-CoA hydro-lyase, EC 4.2.1.17, 4.2.1.74
   H2O + trans-dodec-2-enoyl-CoA(4-) <=> (S)-3-hydroxylauroyl-CoA  (intracellular)
   Genes: RPC_0344 or RPC_0735 or RPC_1036 or RPC_1738 or RPC_3092

10. (S)-3-Hydroxytetradecanoyl-CoA:NAD+ oxidoreductase, EC 1.1.1.211, 1.1.1.35
   H(+) + NADH(2-) + 3-oxotetradecanoyl-CoA <=> (S)-3-hydroxytetradecanoyl-CoA + NAD(+)  (intracellular)
   Genes: RPC_0735 or RPC_2226

11. (S)-3-Hydroxytetradecanoyl-CoA hydro-lyase, EC 4.2.1.17, 4.2.1.74
   H2O + trans-tetradec-2-enoyl-CoA <=> (S)-3-hydroxytetradecanoyl-CoA  (intracellular)
   Genes: RPC_0344 or RPC_0735 or RPC_1036 or RPC_1738 or RPC_3092

12. (S)-3-Hydroxyhexadecanoyl-CoA:NAD+ oxidoreductase, EC 1.1.1.211, 1.1.1.35
   H(+) + NADH(2-) + 3-oxopalmitoyl-CoA(4-) <=> NAD(+) + (S)-3-hydroxypalmitoyl-CoA  (intracellular)
   Genes: RPC_0735 or RPC_2226

13. (S)-3-Hydroxyhexadecanoyl-CoA hydro-lyase, EC 4.2.1.17, 4.2.1.74
   H2O + (E)-hexadec-2-enoyl-CoA <=> (S)-3-hydroxypalmitoyl-CoA  (intracellular)
   Genes: RPC_0344 or RPC_0735 or RPC_1036 or RPC_1738 or RPC_3092

14. hexadecanoyl-CoA:NADP+ trans-2-oxidoreductase, EC 1.3.1.38, 1.3.1.8
   H(+) + (E)-hexadec-2-enoyl-CoA + NADPH <=> NADP(+) + palmitoyl-CoA  (intracellular)
   Genes: RPC_0737 or RPC_2051 or RPC_2197 or RPC_4699

15. trans-Tetradec-2-enoyl-CoA reductase, EC 1.3.1.38, 1.3.1.8
   H(+) + NADPH + trans-tetradec-2-enoyl-CoA <=> myristoyl-CoA(4-) + NADP(+)  (intracellular)
   Genes: RPC_0737 or RPC_2051 or RPC_2197 or RPC_4699

16. trans-Dodec-2-enoyl-CoA reductase, EC 1.3.1.38, 1.3.1.8
   H(+) + NADPH + trans-dodec-2-enoyl-CoA(4-) <=> lauroyl-CoA(4-) + NADP(+)  (intracellular)
   Genes: RPC_0737 or RPC_2051 or RPC_2197 or RPC_4699

17. trans-Dec-2-enoyl-CoA reductase, EC 1.3.1.38, 1.3.1.8
   H(+) + trans-dec-2-enoyl-CoA + NADPH <=> decanoyl-CoA + NADP(+)  (intracellular)
   Genes: RPC_0737 or RPC_2051 or RPC_2197 or RPC_4699

18. trans-Oct-2-enoyl-CoA reductase, EC 1.3.1.38, 1.3.1.8
   H(+) + NADPH + trans-oct-2-enoyl-CoA <=> octanoyl-CoA(4-) + NADP(+)  (intracellular)
   Genes: RPC_0737 or RPC_2051 or RPC_2197 or RPC_4699

19. trans-Hex-2-enoyl-CoA reductase, EC 1.3.1.38, 1.3.1.8
   H(+) + NADPH + trans-hex-2-enoyl-CoA <=> NADP(+) + hexanoyl-CoA  (intracellular)
   Genes: RPC_0737 or RPC_2051 or RPC_2197 or RPC_4699

20. Palmitoyl-CoA hydrolase, EC 3.1.2.2, 3.1.2.22
   H2O + palmitoyl-CoA <=> H(+) + palmitate + CoA  (intracellular)
   Genes: RPC_0268 or RPC_0197 or RPC_0861 or RPC_1049 or RPC_2227 or RPC_3202 or RPC_4074 or RPC_4176

Subsystem: Fatty acid elongation